One subsystem of YL58 (AGStecher/OMM12-Resource), a genome-scale metabolic model of Blautia producta: 4 reactions and 4 genes.

- NADP + Ethanol <=> H+ + NADPH + Acetaldehyde in the cytosol. Ethanol:NADP+ oxidoreductase (EC 1.1.1.2), encoded by QQQ92433_1 or QQQ93772_1 or QQQ94004_1.
- NADP + Glycerol <=> H+ + NADPH + D-Glyceraldehyde in the cytosol. Glycerol:NADP+ oxidoreductase (EC 1.1.1.2), encoded by QQQ92433_1 or QQQ92809_1 or QQQ93772_1 or QQQ94004_1.
- NADP + Tryptophol <=> H+ + NADPH + Indoleacetaldehyde in the cytosol. indole-3-ethanol:NADP+ oxidoreductase (EC 1.1.1.2), encoded by QQQ92433_1 or QQQ93772_1 or QQQ94004_1.
- NADP + 6-Hydroxyhexanoate <=> H+ + NADPH + 6-Oxohexanoate in the cytosol. 6-Hydroxyhexanoate:NADP+ oxidoreductase (EC 1.1.1.2), encoded by QQQ92433_1 or QQQ93772_1 or QQQ94004_1.

Subsystem: erythritol biosynthesis I